# Cardiolipin Biosynthesis CL(22:5(7Z,10Z,13Z,16Z,19Z)/22:6(4Z,7Z,10Z,13Z,16Z,19Z)/18:0/20:2(11Z,14Z)) (SMP0344645)

Organism: Mus musculus
Category: Metabolite Pathway / Metabolic

## Description
Cardiolipin (CL) is an important component of the inner mitochondrial membrane where it constitutes about 20% of the total lipid composition. It is essential for the optimal function of numerous enzymes that are involved in mitochondrial energy metabolism (Wikipedia). Cardiolipin biosynthesis occurs mainly in the mitochondria, but there also exists an alternative synthesis route for CDP-diacylglycerol that takes place in the endoplasmic reticulum. This second route may supplement this pathway. All membrane-localized enzymes are coloured dark green in the image. First, dihydroxyacetone phosphate (or glycerone phosphate) from glycolysis is used by the cytosolic enzyme glycerol-3-phosphate dehydrogenase [NAD(+)] to synthesize sn-glycerol 3-phosphate. Second, the mitochondrial outer membrane enzyme glycerol-3-phosphate acyltransferase esterifies an acyl-group to the sn-1 position of sn-glycerol 3-phosphate to form 1-acyl-sn-glycerol 3-phosphate (lysophosphatidic acid or LPA). Third, the enzyme 1-acyl-sn-glycerol-3-phosphate acyltransferase converts LPA into phosphatidic acid (PA or 1,2-diacyl-sn-glycerol 3-phosphate) by esterifying an acyl-group to the sn-2 position of the glycerol backbone. PA is then transferred to the inner mitochondrial membrane to continue cardiolipin synthesis. Fourth, magnesium-dependent phosphatidate cytidylyltransferase catalyzes the conversion of PA into CDP-diacylglycerol. Fifth, CDP-diacylglycerol--glycerol-3-phosphate 3-phosphatidyltransferase synthesizes phosphatidylglycerophosphate (PGP). Sixth, phosphatidylglycerophosphatase and protein-tyrosine phosphatase dephosphorylates PGP to form phosphatidylglycerol (PG). Last, cardiolipin synthase catalyzes the synthesis of cardiolipin by transferring a phosphatidyl group from a second CDP-diacylglycerol to PG. It requires a divalent metal cation cofactor.

## Proteins
Glycerol-3-phosphate dehydrogenase [NAD(+)], cytoplasmic (Gpd1, P13707); Glycerol-3-phosphate dehydrogenase [NAD(+)], cytoplasmic (Gpd1, Q5DTS5); 1-Acyl-sn-glycerol-3-phosphate acyltransferase epsilon (Agpat5, Q9D1E8); 1-acyl-sn-glycerol-3-phosphate acyltransferase epsilon (Agpat5, Q8CGN6); Phosphatidate cytidylyltransferase 2 (Cds2, Q99L43); Phosphatidate cytidylyltransferase 2 (Cds2, Q6NSU1); CDP-diacylglycerol--glycerol-3-phosphate 3-phosphatidyltransferase, mitochondrial (Pgs1, Q8BHF7); CDP-diacylglycerol--glycerol-3-phosphate 3-phosphatidyltransferase, mitochondrial (Pgs1, Q8R4R7); Phosphatidylglycerophosphatase and protein-tyrosine phosphatase 1 (Ptpmt1, Q66GT5); Phosphatidylglycerophosphatase and protein-tyrosine phosphatase 1 (Ptpmt1, Q9D622); Glycerol-3-phosphate acyltransferase; Cardiolipin synthase

## Genes in the diagram
Gpam, Crls1

## Metabolites
CDP-DG(22:5(7Z,10Z,13Z,16Z,19Z)/22:6(4Z,7Z,10Z,13Z,16Z,19Z)); Clupanodonoyl-CoA; Coenzyme A; Cytidine monophosphate; Cytidine triphosphate; Dihydroxyacetone phosphate; Docosahexaenoyl-CoA; Glycerol 3-phosphate; Hydrogen Ion; LysoPA(22:5(7Z,10Z,13Z,16Z,19Z)/0:0); NAD; NADH; PA(22:5(7Z,10Z,13Z,16Z,19Z)/22:6(4Z,7Z,10Z,13Z,16Z,19Z)); PG(16:0/16:0); PGP(22:5(7Z,10Z,13Z,16Z,19Z)/22:6(4Z,7Z,10Z,13Z,16Z,19Z)); Phosphate; Pyrophosphate; Water

## Reactions among these elements
1. Dihydroxyacetone phosphate + NADH => Glycerol 3-phosphate + NAD; catalysed by Glycerol-3-phosphate dehydrogenase [NAD(+)], cytoplasmic (Gpd1)
2. Clupanodonoyl-CoA + Glycerol 3-phosphate => Coenzyme A + LysoPA(22:5(7Z,10Z,13Z,16Z,19Z)/0:0); catalysed by Glycerol-3-phosphate acyltransferase (Gpam)
3. LysoPA(22:5(7Z,10Z,13Z,16Z,19Z)/0:0) + Docosahexaenoyl-CoA => PA(22:5(7Z,10Z,13Z,16Z,19Z)/22:6(4Z,7Z,10Z,13Z,16Z,19Z)) + Coenzyme A; catalysed by 1-Acyl-sn-glycerol-3-phosphate acyltransferase epsilon (Agpat5)
4. Cytidine triphosphate + PA(22:5(7Z,10Z,13Z,16Z,19Z)/22:6(4Z,7Z,10Z,13Z,16Z,19Z)) => Pyrophosphate + CDP-DG(22:5(7Z,10Z,13Z,16Z,19Z)/22:6(4Z,7Z,10Z,13Z,16Z,19Z)); catalysed by Phosphatidate cytidylyltransferase 2 (Cds2)
5. CDP-DG(22:5(7Z,10Z,13Z,16Z,19Z)/22:6(4Z,7Z,10Z,13Z,16Z,19Z)) + Glycerol 3-phosphate => PGP(22:5(7Z,10Z,13Z,16Z,19Z)/22:6(4Z,7Z,10Z,13Z,16Z,19Z)) + Cytidine monophosphate; catalysed by CDP-diacylglycerol--glycerol-3-phosphate 3-phosphatidyltransferase, mitochondrial (Pgs1)

## References
PMID 3027100, PMID 3755721, PMID 3015943, PMID 1721057, PMID 16682971, PMID 16141072